ConnectionReaction in an organism or community that the file does not name
Subsystem of 24hDMCAPerturbationInput (HigherPlantsModelling/Frontiers-in-Plant-Science), a genome-scale metabolic model of an organism or community that the file does not name. It holds 54 reactions.

1. ATP_mitexport
   ADP [d] + ATP [mitochondrion] → ADP [mitochondrion] + ATP [d]

2. ATP_clexport
   ADP [cytosol] + ATP [d] + Pi [cytosol] → ADP [d] + ATP [cytosol] + Phosphate [d]

3. NARyc
   HNO3 + NADPH → NADP + NO2  (d)

4. NiRy
   3 NADPH + NO2 → 3 NADP + NH3  (cytosol)

5. NARc
   HNO3 + NADH → NAD + NO2  (d)

6. NiR
   3 NADH + NO2 → 3 NAD + NH3  (cytosol)

7. EB1c
   H2O + PPi ⇌ 2 Phosphate  (d)

8. EB1
   H2O [d] + PPi [cytosol] ⇌ 2 Pi [cytosol]

9. EB1m
   H2O [d] + PPi [mitochondrion] ⇌ 2 Pi [mitochondrion]

10. EB2c
   AMP + ATP ⇌ 2 ADP  (d)

11. EB2
   AMP + ATP ⇌ 2 ADP  (cytosol)

12. EB2m
   AMP + ATP ⇌ 2 ADP  (mitochondrion)

13. PEPCx
   CO2 + H2O + PEP → Oxaloacetate + Phosphate  (d)

14. CR2
   ATP + R5P ⇌ ADP + RBP  (cytosol)

15. CR2c
   ATP + R5P ⇌ ADP + RBP  (d)

16. FDHm
   Formate [mitochondrion] + NAD [mitochondrion] → CO2 [d] + NADH [mitochondrion]

17. Formate dehydrogenase, EC 1.2.1.2
   Formate [cytosol] + NAD [cytosol] → CO2 [d] + NADH [cytosol]

18. FDHc
   Formate + NAD → CO2 + NADH  (d)

19. Acetyl-CoA synthetase, EC 6.2.1.1
   ATP + Acetate + CoenzymeA ⇌ AMP + AcetylCoA + PPi  (cytosol)

20. Acetyl CoA synthetase, EC 6.2.1.1
   ATP + Acetate + CoenzymeA ⇌ AMP + AcetylCoA + PPi  (mitochondrion)

21. CLc
   ATP + Citrate + CoenzymeA → ADP + AcetylCoA + Oxaloacetate + Phosphate  (d)

22. MEyc
   Malate + NADP → CO2 + NADPH + Pyruvate  (d)

23. MEc
   Malate + NAD → CO2 + NADH + Pyruvate  (d)

24. MEy
   Malate [cytosol] + NADP [cytosol] → CO2 [d] + NADPH [cytosol] + Pyruvate [cytosol]

25. CR1c
   NADPH [cytosol] + 2 Pyruvate [cytosol] → 1_2Oxoisovalerate [cytosol] + CO2 [d] + H2O [d] + NADP [cytosol]

26. ME
   Malate [cytosol] + NAD [cytosol] → CO2 [d] + NADH [cytosol] + Pyruvate [cytosol]

27. MEm
   Malate [mitochondrion] + NAD [mitochondrion] → CO2 [d] + NADH [mitochondrion] + Pyruvate [mitochondrion]

28. ATP_mitexport_night
   ADP [nucleus] + ATP [mitochondrion] → ADP [mitochondrion] + ATP [nucleus]

29. ATP_clexport_night
   ADP [cytosol] + ATP [nucleus] + Pi [cytosol] ⇌ ADP [nucleus] + ATP [cytosol] + Phosphate [nucleus]

30. NARyc_n
   HNO3 + NADPH → NADP + NO2  (nucleus)

31. NiRy_n
   3 NADPH + NO2 → 3 NADP + NH3  (cytosol)

32. NARc_n
   HNO3 + NADH → NAD + NO2  (d)

33. NiR_n
   3 NADH + NO2 → 3 NAD + NH3  (cytosol)

34. EB1c_n
   H2O + PPi ⇌ 2 Phosphate  (nucleus)

35. EB1_n
   H2O [nucleus] + PPi [cytosol] ⇌ 2 Pi [cytosol]

36. EB1m_n
   H2O [nucleus] + PPi [mitochondrion] ⇌ 2 Pi [mitochondrion]

37. EB2c_n
   AMP + ATP ⇌ 2 ADP  (nucleus)

38. EB2_n
   AMP + ATP ⇌ 2 ADP  (cytosol)

39. EB2m_n
   AMP + ATP ⇌ 2 ADP  (mitochondrion)

40. PEPCx_n
   CO2 + H2O + PEP → Oxaloacetate + Phosphate  (nucleus)

41. CR2_n
   ATP + R5P ⇌ ADP + RBP  (cytosol)

42. CR2c_n
   ATP + R5P ⇌ ADP + RBP  (nucleus)

43. FDHm_n
   Formate [mitochondrion] + NAD [mitochondrion] → CO2 [d] + NADH [mitochondrion]

44. Formate dehydrogenase, EC 1.2.1.2
   Formate [cytosol] + NAD [cytosol] → CO2 [d] + NADH [cytosol]

45. FDHc_n
   Formate [nucleus] + NAD [nucleus] → CO2 [d] + NADH [nucleus]

46. Acetyl-CoA synthetase, EC 6.2.1.1
   ATP + Acetate + CoenzymeA ⇌ AMP + AcetylCoA + PPi  (cytosol)

47. Acetyl CoA synthetase, EC 6.2.1.1
   ATP + Acetate + CoenzymeA ⇌ AMP + AcetylCoA + PPi  (mitochondrion)

48. CLc_n
   ATP + Citrate + CoenzymeA → ADP + AcetylCoA + Oxaloacetate + Phosphate  (nucleus)

49. MEyc_n
   Malate + NADP → CO2 + NADPH + Pyruvate  (nucleus)

50. MEc_n
   Malate + NAD → CO2 + NADH + Pyruvate  (nucleus)

51. MEy_n
   Malate [cytosol] + NADP [cytosol] → CO2 [nucleus] + NADPH [cytosol] + Pyruvate [cytosol]

52. CR1c_n
   NADPH [cytosol] + 2 Pyruvate [cytosol] → 1_2Oxoisovalerate [cytosol] + CO2 [nucleus] + H2O [nucleus] + NADP [cytosol]

53. ME_n
   Malate [cytosol] + NAD [cytosol] → CO2 [nucleus] + NADH [cytosol] + Pyruvate [cytosol]

54. MEm_n
   Malate [mitochondrion] + NAD [mitochondrion] → CO2 [nucleus] + NADH [mitochondrion] + Pyruvate [mitochondrion]